One subsystem of Marino_base (Unsaif/metabolic_modelling_advancements), a genome-scale metabolic model of an organism or community that the file does not name: 19 reactions and 26 genes.
The model file names no subsystems; reactions are grouped by the subsystem or pathway that their identifiers have in BiGG, VMH, KEGG or MetaCyc, so a group may be only a fragment of its pathway.

- D-Erythrose 4-phosphate + H2O + Phosphoenolpyruvate => 2-Dehydro-3-deoxy-D-arabino-heptonate 7-phosphate + Phosphate in the cytosol. 3-deoxy-D-arabino-heptulosonate 7-phosphate synthetase (EC 2.5.1.54), encoded by WP_008171726.1 or WP_014577564.1 or WP_014578460.1.
- 2-Dehydro-3-deoxy-D-arabino-heptonate 7-phosphate => 3-Dehydroquinate + Phosphate in the cytosol. 3-dehydroquinate synthase (EC 4.2.3.4), encoded by WP_014576032.1.
- 3-Dehydroquinate => 3-Dehydroshikimate + H2O in the cytosol. 3-dehydroquinate dehydratase, irreversible (EC 4.2.1.10), encoded by WP_041645657.1.
- 3-Dehydroshikimate + H+ + Nicotinamide adenine dinucleotide phosphate - reduced <=> Nicotinamide adenine dinucleotide phosphate + Shikimate in the cytosol. Shikimate dehydrogenase (EC 1.1.1.282), encoded by WP_014578880.1.
- ATP + Shikimate => ADP + H+ + Shikimate 5-phosphate in the cytosol. Shikimate kinase (EC 2.7.1.71), encoded by WP_008170790.1 or WP_014577950.1.
- Phosphoenolpyruvate + Shikimate 5-phosphate <=> 5-O-(1-Carboxyvinyl)-3-phosphoshikimate + Phosphate in the cytosol. 3-phosphoshikimate 1-carboxyvinyltransferase (EC 2.5.1.19), encoded by WP_014576792.1.
- 5-O-(1-Carboxyvinyl)-3-phosphoshikimate => Chorismate + Phosphate in the cytosol. Chorismate synthase (EC 4.2.3.5), encoded by WP_014577195.1.
- Chorismate + L-Glutamine => Anthranilate + L-Glutamate + H+ + Pyruvate in the cytosol. Anthranilate synthase (EC 4.1.3.27), encoded by WP_008177443.1 or (WP_008173393.1 and WP_041646392.1).
- Anthranilate + 5-Phospho-alpha-D-ribose 1-diphosphate => Diphosphate + N-(5-Phospho-D-ribosyl)anthranilate in the cytosol. Anthranilate phosphoribosyltransferase (EC 2.4.2.18), encoded by WP_014578487.1.
- N-(5-Phospho-D-ribosyl)anthranilate => 1-(2-Carboxyphenylamino)-1-deoxy-D-ribulose 5-phosphate in the cytosol. Phosphoribosylanthranilate isomerase (irreversible) (EC 5.3.1.24), encoded by WP_014577185.1.
- 1-(2-Carboxyphenylamino)-1-deoxy-D-ribulose 5-phosphate + H+ => C'-(3-Indolyl)-glycerol 3-phosphate + CO2 + H2O in the cytosol. Indole-3-glycerol-phosphate synthase (EC 4.1.1.48), encoded by WP_014578488.1.
- C'-(3-Indolyl)-glycerol 3-phosphate + L-Serine => Glyceraldehyde 3-phosphate + H2O + L-Tryptophan in the cytosol. Tryptophan synthase (indoleglycerol phosphate) (EC 4.2.1.20), encoded by (WP_008171746.1 and WP_008171747.1) or (WP_008171746.1 and WP_014578188.1).
- C'-(3-Indolyl)-glycerol 3-phosphate => Glyceraldehyde 3-phosphate + Indole in the cytosol. Tryptophan synthase (indoleglycerol phosphate) (EC 4.2.1.20), encoded by WP_008171746.1.
- Indole + L-Serine => H2O + L-Tryptophan in the cytosol. Tryptophan synthase (indole) (EC 4.2.1.20), encoded by WP_008171747.1 or WP_014578188.1.
- 2-Oxoglutarate + L-Phenylalanine <=> L-Glutamate + Phenylpyruvate in the cytosol. Phenylalanine transaminase (EC 2.6.1.9), encoded by WP_008170880.1 or WP_008176120.1 or WP_014576347.1 or WP_014576791.1 or WP_014576796.1 or WP_014577032.1.
- 2-Oxoglutarate + L-Tyrosine <=> 3-(4-Hydroxyphenyl)pyruvate + L-Glutamate in the cytosol. Tyrosine transaminase (EC 2.6.1.1, 2.6.1.5, 2.6.1.57), encoded by WP_008176120.1 or WP_014576347.1 or WP_014576791.1 or WP_014576796.1 or WP_014577032.1.
- Chorismate => Prephenate in the cytosol. Chorismate mutase (EC 5.4.99.5), encoded by WP_008172067.1 or WP_014577564.1.
- Nicotinamide adenine dinucleotide + Prephenate => 3-(4-Hydroxyphenyl)pyruvate + CO2 + Nicotinamide adenine dinucleotide - reduced in the cytosol. Prephenate dehydrogenase (EC 1.3.1.12), encoded by WP_014576792.1.
- H+ + Prephenate => CO2 + H2O + Phenylpyruvate in the cytosol. Prephenate dehydratase (EC 4.2.1.91), encoded by WP_008172067.1.

Genes: WP_014578487.1, WP_008177443.1, WP_008173393.1, WP_041646392.1, WP_008172067.1, WP_014577564.1, WP_014577195.1, WP_008171726.1, WP_014578460.1, WP_014576032.1, WP_041645657.1, WP_014578488.1, WP_008170880.1, WP_008176120.1, WP_014576347.1, WP_014576791.1, WP_014576796.1, WP_014577032.1, WP_014576792.1, WP_014577185.1, WP_014578880.1, WP_008170790.1, WP_014577950.1, WP_008171746.1, WP_008171747.1, WP_014578188.1

Subsystem: Tyrosine, Tryptophan, and Phenylalanine Metabolism